Lysine metabolism in Shewanella baltica
Subsystem of Shewanella_baltica_S14_bc11_testmultiplegenomes (TheMEMOLab/SalmonMicrobialGenomeAtlas_SMGA), a genome-scale metabolic model of Shewanella baltica. It holds 11 reactions and 6 genes.

1. 6-Amino-2-oxohexanoate cyclation (AOXHEXCYCL)
   6-amino-2-oxohexanoic acid <-> 1-piperideine-2-carboxylate + H2O  (cytosol)

2. dihydrodipicolinate synthase (DHDPS)
   L-Aspartate 4-semialdehyde + Pyruvate -> 2,3-Dihydrodipicolinate + 2 H2O + H+  (cytosol)
   Genes: Shewanella_baltica_S14_bc11__testmultiplegenomes.RAST.CDS.1822

3. dihydrodipicolinate reductase (NADPH) (DHDPRy), EC 1.3.1.26
   2,3-Dihydrodipicolinate + H+ + NADPH -> NADP+ + 2,3,4,5-Tetrahydrodipicolinate  (cytosol)
   Genes: Shewanella_baltica_S14_bc11__testmultiplegenomes.RAST.CDS.1015

4. diaminopimelate dehydrogenase (DAPDH)
   2 H+ + NADPH + Ammonium + 2,3,4,5-Tetrahydrodipicolinate -> meso-2,6-Diaminoheptanedioate + NADP+  (cytosol)

5. diaminopimelate decarboxylase (DAPDC), EC 4.1.1.20
   meso-2,6-Diaminoheptanedioate + H+ -> CO2 + L-lysine  (cytosol)
   Genes: Shewanella_baltica_S14_bc11__testmultiplegenomes.RAST.CDS.395

6. diaminopimelate epimerase (DAPE), EC 5.1.1.7
   LL-2,6-Diaminoheptanedioate <-> meso-2,6-Diaminoheptanedioate  (cytosol)
   Genes: Shewanella_baltica_S14_bc11__testmultiplegenomes.RAST.CDS.396

7. 2,3,4,5-Tetrahydrodipicolinate:NAD+ oxidoreductase (THDPOR)
   NAD+ + 2,3,4,5-Tetrahydrodipicolinate <-> 2,3-Dihydrodipicolinate + H+ + NADH  (cytosol)
   Genes: Shewanella_baltica_S14_bc11__testmultiplegenomes.RAST.CDS.1015

8. tetrahydrodipicolinate succinylase (THDPS), EC 2.3.1.117
   H2O + Succinyl-CoA + 2,3,4,5-Tetrahydrodipicolinate -> CoA + N-Succinyl-2-L-amino-6-oxoheptanedioate  (cytosol)
   Genes: Shewanella_baltica_S14_bc11__testmultiplegenomes.RAST.CDS.3074

9. L-2-Amino-6-oxopimelate conversion to 2,3,4,5-Tetrahydrodipicolinate (spontaneous) (L2A6ODs)
   L-2-Amino-6-oxopimelate -> H2O + H+ + 2,3,4,5-Tetrahydrodipicolinate  (cytosol)

10. RXN-8243.c (RXN_8243)
   6-amino-2-oxohexanoic acid + Hydrogen peroxide -> 5-Aminopentanoate + CO2 + H2O  (cytosol)

11. succinyl-diaminopimelate desuccinylase (SDPDS), EC 3.5.1.18
   H2O + N-Succinyl-LL-2,6-diaminoheptanedioate -> LL-2,6-Diaminoheptanedioate + Succinate  (cytosol)
   Genes: Shewanella_baltica_S14_bc11__testmultiplegenomes.RAST.CDS.2401

Genes: Shewanella_baltica_S14_bc11__testmultiplegenomes.RAST.CDS.395, Shewanella_baltica_S14_bc11__testmultiplegenomes.RAST.CDS.396, Shewanella_baltica_S14_bc11__testmultiplegenomes.RAST.CDS.1015, Shewanella_baltica_S14_bc11__testmultiplegenomes.RAST.CDS.1822, Shewanella_baltica_S14_bc11__testmultiplegenomes.RAST.CDS.2401, Shewanella_baltica_S14_bc11__testmultiplegenomes.RAST.CDS.3074